One subsystem of P. pastoris model iMT1026 v3 (edkerk/pcSecYeastSpecies), a genome-scale metabolic model of Komagataella phaffii GS115: 3 reactions and 5 genes.

reaction | equation | compartment | EC | gene rule | PMID
anthranilate synthase | L-Glutamine + chorismate => H+ + L-Glutamate + Pyruvate + Anthranilate | cytosol | 4.1.3.27 | PAS_chr3_0962 or PAS_chr2-1_0158 or PAS_chr2-2_0075 | -
glutamine synthetase | Ammonium + L-Glutamate + ATP => H+ + Phosphate + L-Glutamine + ADP | cytosol | 6.3.1.2 | PAS_chr4_0785 | -
glutamine-fructose-6-phosphate transaminase | L-Glutamine + D-Fructose 6-phosphate => L-Glutamate + D-Glucosamine 6-phosphate | cytosol | 2.6.1.16 | PAS_chr2-1_0626 | -

Subsystem: Glutamine Metabolism